Pathway: Terpenoid backbone biosynthesis - Acetobacter pasteurianus IFO 3283-12
KEGG pathway apg00900
Organism: Acetobacter pasteurianus IFO 3283-12 (Prokaryotes > Bacteria > Alphaproteobacteria > Acetobacter)
Genes are placed on KEGG's reference pathway by orthology. The organism may not use every step.
Class: Metabolism > Metabolism of terpenoids and polyketides

Terpenoids, also known as isoprenoids, are a large class of natural products consisting of isoprene (C5) units. There are two biosynthetic pathways, the mevalonate pathway and the non-mevalonate pathway or the MEP/DOXP pathway, for the terpenoid building blocks: isopentenyl diphosphate (IPP) and dimethylallyl diphosphate (DMAPP). The action of prenyltransferases then generates higher-order building blocks: geranyl diphosphate (GPP), farsenyl diphosphate (FPP), and geranylgeranyl diphosphate (GGPP), which are the precursors of monoterpenoids (C10), sesquiterpenoids (C15), and diterpenoids (C20), respectively. Condensation of these building blocks gives rise to the precursors of sterols (C30) and carotenoids (C40). The MEP/DOXP pathway is absent in higher animals and fungi, but in green plants the MEP/DOXP and mevalonate pathways co-exist in separate cellular compartments. The MEP/DOXP pathway, operating in the plastids, is responsible for the formation of essential oil monoterpenes and linalyl acetate, some sesquiterpenes, diterpenes, and carotenoids and phytol. The mevalonate pathway, operating in the cytosol, gives rise to triterpenes, sterols, and most sesquiterpenes.

C5 isoprenoid biosynthesis, non-mevalonate pathway (module M00096, partly present)
Step 1: D-Glyceraldehyde 3-phosphate + Pyruvate <=> 1-Deoxy-D-xylulose 5-phosphate. Pyruvate + D-Glyceraldehyde 3-phosphate <=> 1-Deoxy-D-xylulose 5-phosphate + CO2 (R05636, EC 2.2.1.7). Catalysed by 1-deoxy-D-xylulose-5-phosphate synthase: APA12_03970, APA12_14940.
Step 2: 1-Deoxy-D-xylulose 5-phosphate => 2-C-Methyl-D-erythritol 4-phosphate. 2-C-Methyl-D-erythritol 4-phosphate + NADP+ <=> 1-Deoxy-D-xylulose 5-phosphate + NADPH + H+ (R05688, EC 1.1.1.267). Catalysed by 1-deoxy-D-xylulose-5-phosphate reductoisomerase: APA12_06540.
Step 3: 2-C-Methyl-D-erythritol 4-phosphate => 4-(Cytidine 5'-diphospho)-2-C-methyl-D-erythritol. 2-C-Methyl-D-erythritol 4-phosphate + CTP <=> 4-(Cytidine 5'-diphospho)-2-C-methyl-D-erythritol + Diphosphate (R05633, EC 2.7.7.60). Catalysed by 2-C-methyl-D-erythritol 4-phosphate cytidylyltransferase / 2-C-methyl-D-erythritol 2,4-cyclodiphosphate synthase: ispDF (APA12_17540).
Step 4: 4-(Cytidine 5'-diphospho)-2-C-methyl-D-erythritol => 2-Phospho-4-(cytidine 5'-diphospho)-2-C-methyl-D-erythritol. 4-(Cytidine 5'-diphospho)-2-C-methyl-D-erythritol + ATP <=> 2-Phospho-4-(cytidine 5'-diphospho)-2-C-methyl-D-erythritol + ADP (R05634, EC 2.7.1.148). Catalysed by 4-diphosphocytidyl-2-C-methyl-D-erythritol kinase: APA12_04030.
Step 5: 2-Phospho-4-(cytidine 5'-diphospho)-2-C-methyl-D-erythritol => 2-C-Methyl-D-erythritol 2,4-cyclodiphosphate. 2-Phospho-4-(cytidine 5'-diphospho)-2-C-methyl-D-erythritol <=> 2-C-Methyl-D-erythritol 2,4-cyclodiphosphate + CMP (R05637, EC 4.6.1.12). Catalysed by 2-C-methyl-D-erythritol 4-phosphate cytidylyltransferase / 2-C-methyl-D-erythritol 2,4-cyclodiphosphate synthase: ispDF.
Step 6: 2-C-Methyl-D-erythritol 2,4-cyclodiphosphate => 1-Hydroxy-2-methyl-2-butenyl 4-diphosphate. 2-C-Methyl-D-erythritol 2,4-cyclodiphosphate + 2 Reduced ferredoxin <=> 1-Hydroxy-2-methyl-2-butenyl 4-diphosphate + H2O + 2 Oxidized ferredoxin (R08689, EC 1.17.7.1). Catalysed by (E)-4-hydroxy-3-methylbut-2-enyl-diphosphate synthase: APA12_11300. Alternatively: 1-Hydroxy-2-methyl-2-butenyl 4-diphosphate + H2O + Oxidized flavodoxin <=> 2-C-Methyl-D-erythritol 2,4-cyclodiphosphate + Reduced flavodoxin (R10859, EC 1.17.7.3). Catalysed by (E)-4-hydroxy-3-methylbut-2-enyl-diphosphate synthase: APA12_11300.
Step 7: 1-Hydroxy-2-methyl-2-butenyl 4-diphosphate => Isopentenyl diphosphate. 1-Hydroxy-2-methyl-2-butenyl 4-diphosphate + 2 Reduced ferredoxin + 2 H+ <=> Isopentenyl diphosphate + 2 Oxidized ferredoxin + H2O (R05884, EC 1.17.7.4). Catalysed by 4-hydroxy-3-methylbut-2-en-1-yl diphosphate reductase: lytB (APA12_19770).
Step 8: Isopentenyl diphosphate <=> Dimethylallyl diphosphate. Reaction R01123. No gene is listed for this step.

C10-C20 isoprenoid biosynthesis, bacteria (module M00364, partly present)
Step 1: Dimethylallyl diphosphate + Isopentenyl diphosphate => Geranyl diphosphate. Dimethylallyl diphosphate + Isopentenyl diphosphate <=> Diphosphate + Geranyl diphosphate (R01658, EC 2.5.1.1). Catalysed by farnesyl diphosphate synthase: APA12_14930.
Step 2: Geranyl diphosphate + Isopentenyl diphosphate => trans,trans-Farnesyl diphosphate. Geranyl diphosphate + Isopentenyl diphosphate <=> Diphosphate + trans,trans-Farnesyl diphosphate (R02003, EC 2.5.1.10). Catalysed by farnesyl diphosphate synthase: APA12_14930.
Step 3: trans,trans-Farnesyl diphosphate + Isopentenyl diphosphate => Geranylgeranyl diphosphate. Reaction R02061. No gene is listed for this step.

Further reactions
* 1-Hydroxy-2-methyl-2-butenyl 4-diphosphate => Dimethylallyl diphosphate. Dimethylallyl diphosphate + 2 Oxidized ferredoxin + H2O <=> 1-Hydroxy-2-methyl-2-butenyl 4-diphosphate + 2 Reduced ferredoxin + 2 H+ (R08210, EC 1.17.7.4). Catalysed by 4-hydroxy-3-methylbut-2-en-1-yl diphosphate reductase: lytB.
* trans,trans-Farnesyl diphosphate => di-trans,poly-cis-Undecaprenyl diphosphate. trans,trans-Farnesyl diphosphate + 8 Isopentenyl diphosphate <=> di-trans,poly-cis-Undecaprenyl diphosphate + 8 Diphosphate (R06447, EC 2.5.1.31). Catalysed by undecaprenyl diphosphate synthase: APA12_06520.
* trans,trans-Farnesyl diphosphate => all-trans-Octaprenyl diphosphate. trans,trans-Farnesyl diphosphate + 5 Isopentenyl diphosphate <=> all-trans-Octaprenyl diphosphate + 5 Diphosphate (R09248, EC 2.5.1.90). Catalysed by octaprenyl-diphosphate synthase: APA12_10630.

Compounds on the reference map, across all species
Pyruvate; Acetyl-CoA; D-Glyceraldehyde 3-phosphate; Isopentenyl diphosphate; Dimethylallyl diphosphate; Acetoacetyl-CoA; Geranyl diphosphate; Geranylgeranyl diphosphate; (S)-3-Hydroxy-3-methylglutaryl-CoA; (R)-Mevalonate; trans,trans-Farnesyl diphosphate; (R)-5-Phosphomevalonate; (2E,6E)-Farnesol; (R)-5-Diphosphomevalonate; all-trans-Hexaprenyl diphosphate; cis-1,4-Polyisoprene; 2-trans,6-trans-Farnesal; all-trans-Nonaprenyl diphosphate; all-trans-Octaprenyl diphosphate; all-trans-Heptaprenyl diphosphate; Protein C-terminal S-farnesyl-L-cysteine; di-trans,poly-cis-Undecaprenyl diphosphate; Protein C-terminal S-farnesyl-L-cysteine methyl ester; Phytyl diphosphate; ditrans,polycis-Polyprenyl diphosphate; Polyprenol; 2-C-Methyl-D-erythritol 4-phosphate; 4-(Cytidine 5'-diphospho)-2-C-methyl-D-erythritol; 2-Phospho-4-(cytidine 5'-diphospho)-2-C-methyl-D-erythritol; 1-Deoxy-D-xylulose 5-phosphate; 2-C-Methyl-D-erythritol 2,4-cyclodiphosphate; 1-Hydroxy-2-methyl-2-butenyl 4-diphosphate; Isoprene; 2-cis,6-trans-Farnesyl diphosphate; all-trans-Decaprenyl diphosphate; trans,octacis-Decaprenyl diphosphate; Farnesylcysteine; 2-cis,6-cis-Farnesyl diphosphate; tritrans,heptacis-Undecaprenyl diphosphate; trans,polycis-Polyprenyl diphosphate; S-Farnesyl protein; trans,trans-Farnesyl phosphate; Isopentenyl phosphate; (R)-Mevalonate 3-phosphate; (R)-Mevalonate 3,5-bisphosphate; trans-Anhydromevalonate 5-phosphate

Related pathways
* Glycolysis / Gluconeogenesis; Ubiquinone and other terpenoid-quinone biosynthesis; Cysteine and methionine metabolism; Carotenoid biosynthesis; Sesquiterpenoid and triterpenoid biosynthesis
